S26_minglc_871_04-11-2021 (andreas-wagner-uzh/community-assembly-2022): Butanoate metabolism
Organism: an organism or community that the file does not name
4 reactions.
The model file names no subsystems; reactions are grouped by the subsystem or pathway that their identifiers have in BiGG, VMH, KEGG or MetaCyc, so a group may be only a fragment of its pathway.

reaction | equation | compartment | EC | gene rule | PMID
R01173: butanal:NADP+ oxidoreductase (CoA-acylating) | NADP + CoA + btal -> NADPH + H+ + btcoa | cytosol | - | - | -
R04000: (E)-Glutaconate CoA-transferase | Acetyl-CoA + 2-Hydroxyglutarate <-> Acetate + 2-Hydroxyglutaryl-CoA | cytosol | - | - | -
R05336: acetyl-CoA: 4-hydroxybutanoate CoA transferase | Acetyl-CoA + ghb <-> Acetate + 4-Hydroxybutyryl-CoA | cytosol | - | - | -
R03544: rxn02527 | NADH + H+ + btal <-> NAD + n-Butanol | cytosol | - | - | -